One subsystem of AGORA2 Acinetobacter baumannii AB1H8, a genome-scale metabolic model of Acinetobacter baumannii AB1H8, version 2.01: 8 reactions and 13 genes.

- Menaquinol 8 + Phosphoadenosine phosphosulfate → 2 proton + Menaquinone 8 + adenosine 3,5-bismonophosphate(4-) + Sulfite in the cytosol. Adenosine phosphosulfate reductase (Menaquinol) (EC 1.8.4.8), encoded by 1222031.3.1794_13.peg or 1222031.3.2795_12.peg or 1222031.3.3435_12.peg.
- AMP + Flavin adenine dinucleotide oxidized + 2 proton + Sulfite ⇌ 5-adenylyl sulfate(2-) + Flavin adenine dinucleotide reduced in the cytosol. AMP,sulfite:(FAD) oxidoreductase (EC 1.8.99.2), encoded by B820_RS0100040 and B820_RS0100045. MetaNetX MNXR85785.
- 5 proton + 3 Nicotinamide adenine dinucleotide phosphate - reduced + Sulfite → 3 Water + Hydrogen sulfide + 3 Nicotinamide adenine dinucleotide phosphate in the cytosol. sulfite reductase (NADPH2) (EC 1.8.1.2), encoded by 1222031.3.3166_14.peg.
- ATP + GTP + Water + sulfate → 5-adenylyl sulfate(2-) + GDP + hydrogenphosphate + Diphosphate in the cytosol. Sulfate adenyltransferase (EC 2.7.7.4), encoded by B820_RS0104480 and B820_RS0104485. MetaNetX MNXR69878.
- 2-Oxoglutarate + O2 + Taurine → Aminoacetaldehyde + Carbon dioxide + proton + Sulfite + Succinate in the cytosol. Taurine dioxygenase (EC 1.14.11.17), encoded by B820_RS0101680. MetaNetX MNXR69939.
- Reduced FMN + O2 + Taurine → Aminoacetaldehyde + FMN + Water + proton + Sulfite in the cytosol. FMN-dependent monooxygenase taurine, encoded by B820_RS0116515. MetaNetX MNXR82821.
- Water + Phosphoadenosine phosphosulfate + Reduced thioredoxin → AMP + 2 proton + hydrogenphosphate + Sulfite + Oxidized thioredoxin in the cytosol. AMP,sulfite:thioredoxin-disulfide oxidoreductase(adenosine-5-phosphosulfate-forming) (EC 1.8.4.10), encoded by B820_RS0117485 and (B820_RS0117485 or B820_RS0114200). MetaNetX MNXR81713.
- proton + Nicotinamide adenine dinucleotide phosphate - reduced + Oxidized thioredoxin ⇌ Nicotinamide adenine dinucleotide phosphate + Reduced thioredoxin in the cytosol. Thioredoxin reductase (EC 1.8.1.9), encoded by B820_RS0105140. MetaNetX MNXR84310.

Subsystem: Sulfur metabolism